Tyrosine metabolism in an organism or community that the file does not name
Subsystem of modelFixedFinal (cristalzucsd/RhodopseudomonasPalustris), a genome-scale metabolic model of an organism or community that the file does not name. It holds 5 reactions and 5 genes.
The model file names no subsystems; reactions are grouped by the subsystem or pathway that their identifiers have in BiGG, VMH, KEGG or MetaCyc, so a group may be only a fragment of its pathway.

1. 3,4-Dihydroxyphenylethyleneglycol NAD+ oxidoreductase, EC 1.1.1.1
   Nicotinamide adenine dinucleotide - reduced + H+ + 3,4-Dihydroxymandelaldehyde ⇌ Nicotinamide adenine dinucleotide + 3,4-Dihydroxyphenylethyleneglycol  (unknownCompartment4)
   Genes: RPE_RS18485

2. Fumarylacetoacetase, EC 3.7.1.2
   H2O + 4 Fumarylacetoacetate → Fumarate + H+ + Acetoacetate  (unknownCompartment4)
   Genes: RPE_RS04600

3. Homogentisateoxygen 1 2 oxidoreductase  decyclizing, EC 1.13.11.5
   O2 + Homogentisate → H+ + 4 Maleylacetoacetate  (unknownCompartment4)
   Genes: RPE_RS04595

4. 5 carboxymethyl 2 hydroxymuconate delta isomerase
   5-Carboxymethyl-2-hydroxymuconate → 5-Carboxy-2-oxohept-3-enedioate  (unknownCompartment4)
   Genes: RPE_RS21615

5. 2-oxo-hept-3-ene-1,7-dioate hydratase, EC 4.2.1.-
   H2O + 2-Oxohept-3-ene-1,7-dioate → 2,4-Dihydroxyhept-2-enedioate  (unknownCompartment4)
   Genes: RPE_RS06780